# Ribosome - Bacillus subtilis subsp. subtilis OH 131.1
KEGG pathway bsus03010
Organism: Bacillus subtilis subsp. subtilis OH 131.1 (Prokaryotes > Bacteria > Bacilli > Bacillus)
The steps and any description are KEGG's general ones. This genome's genes are matched to them by orthology.
Class: Genetic Information Processing > Translation

## Genes
* Q433_12475: 30S ribosomal protein S1 [K02945]
* Q433_09405: 30S ribosomal protein S2 [K02967]
* Q433_00795: 30S ribosomal protein S3 [K02982]
* Q433_16100: 30S ribosomal protein S4 [K02986]
* Q433_00850: 30S ribosomal protein S5 [K02988]
* Q433_22540: 30S ribosomal protein S6 [K02990]
* Q433_00735: 30S ribosomal protein S7 [K02992]
* Q433_00835: 30S ribosomal protein S8 [K02994]
* Q433_00940: 30S ribosomal protein S9 [K02996]
* Q433_00760: 30S ribosomal protein S10 [K02946]
* Q433_00900: 30S ribosomal protein S11 [K02948]
* Q433_00730: 30S ribosomal protein S12 [K02950]
* Q433_00895: 30S ribosomal protein S13 [K02952]
* rpsN (Q433_00830): 30S ribosomal protein S14 [K02954]
* Q433_05050: 30S ribosomal protein S14 [K02954]
* Q433_09500: 30S ribosomal protein S15 [K02956]
* rpsP (Q433_09150): 30S ribosomal protein S16 [K02959]
* Q433_00810: 30S ribosomal protein S17 [K02961]
* Q433_22530: 30S ribosomal protein S18 [K02963]
* Q433_00785: 30S ribosomal protein S19 [K02965]
* Q433_13970: 30S ribosomal protein S20 [K02968]
* Q433_13900: 30S ribosomal protein S21 [K02970]
* Q433_00690: 50S ribosomal protein L1 [K02863]
* rplB (Q433_00780): 50S ribosomal protein L2 [K02886]
* Q433_00765: hypothetical protein [K02906]
* Q433_00770: 50S ribosomal protein L4 [K02926]
* Q433_00825: 50S ribosomal protein L5 [K02931]
* Q433_00840: 50S ribosomal protein L6 [K02933]
* rplL (Q433_00700): 50S ribosomal protein L7/L12 [K02935]
* Q433_22350: 50S ribosomal protein L9 [K02939]
* Q433_00695: 50S ribosomal protein L10 [K02864]
* Q433_00685: 50S ribosomal protein L11 [K02867]
* Q433_00935: 50S ribosomal protein L13 [K02871]
* Q433_00815: 50S ribosomal protein L14 [K02874]
* Q433_00860: 50S ribosomal protein L15 [K02876]
* Q433_00800: 50S ribosomal protein L16 [K02878]
* Q433_00910: 50S ribosomal protein L17 [K02879]
* Q433_00845: 50S ribosomal protein L18 [K02881]
* Q433_09175: 50S ribosomal protein L19 [K02884]
* Q433_15610: 50S ribosomal protein L20 [K02887]
* Q433_15080: 50S ribosomal protein L21 [K02888]
* Q433_00790: 50S ribosomal protein L22 [K02890]
* Q433_00775: 50S ribosomal protein L23 [K02892]
* Q433_00820: 50S ribosomal protein L24 [K02895]
* Q433_00335: 50S ribosomal protein L25 [K02897]
* Q433_15070: 50S ribosomal protein L27 [K02899]
* Q433_09065: 50S ribosomal protein L28 [K02902]
* Q433_00805: 50S ribosomal protein L29 [K02904]
* Q433_00855: 50S ribosomal protein L30 [K02907]
* rpmE2 (Q433_16655): 50S ribosomal protein L31 type [K02909]
* Q433_20375: 50S ribosomal protein L31 [K02909]
* rpmF (Q433_08640): 50S ribosomal protein L32 [K02911]
* Q433_00670: 50S ribosomal protein L33 [K02913]
* Q433_13025: 50S ribosomal protein L33 [K02913]
* Q433_13630: 50S ribosomal protein L33 [K02913]
* Q433_22625: 50S ribosomal protein L34 [K02914]
* rpmI (Q433_15615): 50S ribosomal protein L35 [K02916]
* rpmJ (Q433_00890): 50S ribosomal protein L36 [K02919]
* Q433_00725: 50S ribosomal protein L7 [K07590]
* Q433_00045: 16S ribosomal RNA [K01977]
* Q433_00160: 16S ribosomal RNA [K01977]
* Q433_00505: 16S ribosomal RNA [K01977]
* Q433_00565: 16S ribosomal RNA [K01977]
* Q433_00985: 16S ribosomal RNA [K01977]
* Q433_03365: 16S ribosomal RNA [K01977]
* Q433_04885: 16S ribosomal RNA [K01977]
* Q433_16930: 16S ribosomal RNA [K01977]
* Q433_00060: 23S ribosomal RNA [K01980]
* Q433_00175: 23S ribosomal RNA [K01980]
* Q433_00510: 23S ribosomal RNA [K01980]
* Q433_00570: 23S ribosomal RNA [K01980]
* Q433_00990: 23S ribosomal RNA [K01980]
* Q433_03370: 23S ribosomal RNA [K01980]
* Q433_04890: 23S ribosomal RNA [K01980]
* Q433_16925: 23S ribosomal RNA [K01980]
* Q433_00065: 5S ribosomal RNA [K01985]
* Q433_00180: 5S ribosomal RNA [K01985]
* Q433_00515: 5S ribosomal RNA [K01985]
* Q433_00575: 5S ribosomal RNA [K01985]
* Q433_00995: 5S ribosomal RNA [K01985]
* Q433_03375: 5S ribosomal RNA [K01985]
* Q433_04895: 5S ribosomal RNA [K01985]
* Q433_16920: 5S ribosomal RNA [K01985]
